Cardiolipin Biosynthesis CL(i-13:0/i-12:0/a-21:0/18:2(9Z,11Z)) (SMP0056956, PW057877)

Organism: Homo sapiens
Category: Disease

Reactions:
1. NADH + Dihydroxyacetone phosphate + Hydrogen Ion => NAD + Glycerol 3-phosphate; enzyme: Glycerol-3-phosphate dehydrogenase [NAD(+)], cytoplasmic (GPD1)
2. Isotridecanoyl-CoA + Glycerol 3-phosphate => Coenzyme A + LPA(i-13:0/0:0); enzyme: Glycerol-3-phosphate acyltransferase 1, mitochondrial (GPAM)
3. LPA(i-13:0/0:0) + Isododecanoyl-CoA => Coenzyme A + PA(i-13:0/i-12:0); enzyme: 1-acyl-sn-glycerol-3-phosphate acyltransferase epsilon (AGPAT5)
4. Cytidine triphosphate + PA(i-13:0/i-12:0) => CDP-DG(i-13:0/i-12:0) + Pyrophosphate; enzyme: Phosphatidate cytidylyltransferase 2 (CDS2); EC 2.7.7.41
5. CDP-DG(i-13:0/i-12:0) + Glycerol 3-phosphate => Cytidine monophosphate + PGP(i-13:0/i-12:0); enzyme: CDP-diacylglycerol--glycerol-3-phosphate 3-phosphatidyltransferase, mitochondrial (PGS1); EC 2.7.8.5
6. Water + PGP(i-13:0/i-12:0) => PG(i-13:0/i-12:0) + Phosphate; enzyme: Phosphatidylglycerophosphatase and protein-tyrosine phosphatase 1 (PTPMT1)
7. PG(i-13:0/i-12:0) + CDP-DG(a-21:0/18:2(9Z,11Z)) => Cytidine monophosphate + CL(i-13:0/i-12:0/a-21:0/18:2(9Z,11Z)); enzyme: Cardiolipin synthase (CRLS1)

Linked pathways:
Glycolysis via Dihydroxyacetone phosphate

Proteins:
Phosphatidate cytidylyltransferase 2 (CDS2, O95674); Cardiolipin synthase (CRLS1, Q9UJA2); CDP-diacylglycerol--glycerol-3-phosphate 3-phosphatidyltransferase, mitochondrial (PGS1, Q32NB8); Glycerol-3-phosphate acyltransferase 1, mitochondrial (GPAM, Q9HCL2); Glycerol-3-phosphate dehydrogenase [NAD(+)], cytoplasmic (GPD1, P21695); Phosphatidylglycerophosphatase and protein-tyrosine phosphatase 1 (PTPMT1, Q8WUK0); 1-acyl-sn-glycerol-3-phosphate acyltransferase epsilon (AGPAT5, Q9NUQ2)

Metabolites:
CDP-DG(a-21:0/18:2(9Z,11Z)); CDP-DG(i-13:0/i-12:0); CL(i-13:0/i-12:0/a-21:0/18:2(9Z,11Z)); Coenzyme A; Cytidine monophosphate; Cytidine triphosphate; Dihydroxyacetone phosphate; Glycerol 3-phosphate; Hydrogen Ion; Isododecanoyl-CoA; Isotridecanoyl-CoA; LPA(i-13:0/0:0); NAD; NADH; PA(i-13:0/i-12:0); PG(i-13:0/i-12:0); PGP(i-13:0/i-12:0); Phosphate; Pyrophosphate; Water

Description:
Cardiolipin (CL) is an important component of the inner mitochondrial membrane where it constitutes about 20% of the total lipid composition. It is essential for the optimal function of numerous enzymes that are involved in mitochondrial energy metabolism. (Wikipedia) Cardiolipin biosynthesis occurs mainly in the mitochondria, but there also exists an alternative synthesis route for CDP-diacylglycerol that takes place in the endoplasmic reticulum. This second route may supplement this pathway. All membrane-localized enzymes are coloured dark green in the image. First, dihydroxyacetone phosphate (or glycerone phosphate) from glycolysis is used by the cytosolic enzyme glycerol-3-phosphate dehydrogenase [NAD(+)] to synthesize sn-glycerol 3-phosphate. Second, the mitochondrial outer membrane enzyme glycerol-3-phosphate acyltransferase esterifies an acyl-group to the sn-1 position of sn-glycerol 3-phosphate to form 1-acyl-sn-glycerol 3-phosphate (lysophosphatidic acid or LPA). Third, the enzyme 1-acyl-sn-glycerol-3-phosphate acyltransferase converts LPA into phosphatidic acid (PA or 1,2-diacyl-sn-glycerol 3-phosphate) by esterifying an acyl-group to the sn-2 position of the glycerol backbone. PA is then transferred to the inner mitochondrial membrane to continue cardiolipin synthesis. Fourth, magnesium-dependent phosphatidate cytidylyltransferase catalyzes the conversion of PA into CDP-diacylglycerol. Fifth, CDP-diacylglycerol--glycerol-3-phosphate 3-phosphatidyltransferase synthesizes phosphatidylglycerophosphate (PGP). Sixth, phosphatidylglycerophosphatase and protein-tyrosine phosphatase dephosphorylates PGP to form phosphatidylglycerol (PG). Last, cardiolipin synthase catalyzes the synthesis of cardiolipin by transferring a phosphatidyl group from a second CDP-diacylglycerol to PG. It requires a divalent metal cation cofactor. Newly synthesized cardiolipins undergo remodeling, a process carried out by the enzyme tafazzin. A mutated tafazzin gene disrupts this post-synthetic remodeling and causes Barth syndrome (BTHS), an X-linked human disease (PMID: 16973164). BTHS patients seem to lack acyl specificity and consequently, many potential cardiolipin species can exist (PMID: 16226238).

References:
PMID 16678169, PMID 21173190, PMID 22409430, PMID 18238778, PMID 16460752, PMID 24549054, PMID 7772607, PMID 14702039, PMID 17974005